reduced_model_S18 (LewisLabUCSD/iCHO3K): EICOSANOID METABOLISM
Organism: an organism or community that the file does not name
37 reactions and 44 genes.

reaction | equation | compartment | EC | gene rule | PMID
Arachidonate 5-lipoxygenase | 5-hydroperoxy-6-trans-8,11,14-cis-eicosatetraenoate => h2o + leukotriene a4 cytosol | cytosol | 1.13.11.34 | Alox5 | -
Leukotriene A-4 hydrolase | h2o + leukotriene a4 cytosol => 5,12-dihydroxy-6,8,10,14-eicosatetraenoic acid | cytosol | 3.3.2.6 | Lta4h | -
GapFill-R03866 | H+ + o2 + NADPH + 5,12-dihydroxy-6,8,10,14-eicosatetraenoic acid <=> h2o + NADP+ + w-hydroxyl leukotriene b4 | cytosol | - | LOC100755384 or LOC100761725 or LOC100773031 or LOC100773326 or LOC100774306 or LOC100774594 | -
Alcohol Dehydrogenase | NAD+ + w-hydroxyl leukotriene b4 <=> H+ + NADH + 20-oxo-leukotriene b4 | cytosol | - | Adhfe1 or LOC100767061 or Adh7 or Adh5 or LOC100767633 | -
RE3012 | h2o + NAD+ + 20-oxo-leukotriene b4 <=> 2 H+ + NADH + w-carboxy leukotriene b4 | cytosol | - | Aldh9a1 or LOC100757371 | -
RE3597 | H+ + NADPH + w-carboxy leukotriene b4 <=> NADP+ + 20-cooh-10,11-dihydro-ltb4 | cytosol | - | - | -
RE3437 | 10,11-dihydro-20-trihydroxy-leukotriene b4 <=> H+ + h2o + 20-cooh-10,11-dihydro-ltb4 | cytosol | - | - | -
RE3010 | NAD+ + 5,12-dihydroxy-6,8,10,14-eicosatetraenoic acid <=> H+ + NADH + 12-oxo-leukotriene b4 | cytosol | - | Chcr2 or LOC100752270 or Chcr1 or Cbr3 | -
RE3430 | H+ + NADPH + 12-oxo-leukotriene b4 <=> NADP+ + 10,11-dihydro-12-oxo-ltb4 | cytosol | - | - | -
RE3432 | H+ + NADPH + 10,11-dihydro-12-oxo-ltb4 <=> NADP+ + 10,11-dihydro-leukotriene b4 | cytosol | - | Chcr2 or LOC100752270 or Chcr1 or Cbr3 | -
RE3431 | 10,11-dihydro-leukotriene b4 <=> 10,11-dihydro-12-epi-leukotriene b4 | cytosol | - | - | -
RE3434 | H+ + o2 + NADPH + 10,11-dihydro-12-epi-leukotriene b4 => h2o + NADP+ + 20-oh-10,11-dihydro-leukotriene b4 | cytosol | - | - | -
RE3436 | H+ + o2 + NADPH + 20-oh-10,11-dihydro-leukotriene b4 => h2o + NADP+ + 10,11-dihydro-20-dihydroxy-ltb4 | cytosol | - | - | -
RE3435 | H+ + o2 + NADPH + 10,11-dihydro-20-dihydroxy-ltb4 => h2o + NADP+ + 10,11-dihydro-20-trihydroxy-leukotriene b4 | cytosol | - | - | -
Carbonyl Reductase (NADPH) | NADP+ + 10,11-dihydro-12-epi-leukotriene b4 <=> H+ + NADPH + 10,11-dihydro-12-oxo-ltb4 | cytosol | - | LOC100771290 or Cbr3 | -
NADP-Dependent Leukotriene B4 12-Hydroxydehydrogenase | NADP+ + 5,12-dihydroxy-6,8,10,14-eicosatetraenoic acid => H+ + NADPH + 12-oxo-leukotriene b4 | cytosol | - | Ptgr1 | -
Leukotriene C4 synthase | reduced glutathione + leukotriene a4 cytosol => leukotriene c4 er | endoplasmic reticulum | 4.4.1.20 | Mgst2 or Mgst3 or Mgst1 | -
Gamma-glutamyltransferase 5 | h2o + leukotriene c4 er <=> l-glutamate(1-) + leukotriene d4 er | endoplasmic reticulum | 3.4.19.14 | Ggt5 | -
cytochrome P450 4B1 | o2 + H+ + NADPH + arachidonic acid => h2o + NADP+ + 12-hydroxyeicosatetraenoate | endoplasmic reticulum | - | (LOC100769255 and Por) or (LOC100754177 and Por) or (LOC100771787 and Por) | -
Prostaglandin G/H synthase | H+ + 2 o2 + NADPH + arachidonic acid => h2o + NADP+ + prostaglandin h2 | cytosol | - | Ptgs2 or Ptgs1 | -
Prostaglandin-E Synthase | prostaglandin h2 => prostaglandin e2 | cytosol | 5.3.99.3 | Ptges3 | -
Carbonyl reductase [NADPH] 1 | H+ + NADPH + prostaglandin e2 => NADP+ + prostaglandin f2alpha | cytosol | 1.1.1.189 | Chcr2 or LOC100752270 or Chcr1 or LOC100753466 | -
RE3010 | NAD+ + leukotriene b4(1-) <=> H+ + NADH + 12-oxo-leukotriene b4 | mitochondrion | - | LOC100771290 | -
RE3432 | H+ + NADPH + 10,11-dihydro-12-oxo-ltb4 <=> NADP+ + 10,11-dihydro-12-epi-leukotriene b4 | mitochondrion | - | LOC100771290 | -
RE3446 | CoA + atp c10h12n5o13p3 + 10,11-dihydro-12-epi-leukotriene b4 <=> amp c10h12n5o7p + diphosphate + 10,11-dihydro-ltb4-coa | mitochondrion | - | Acsl6 or Acsl5 or Acsl3 or Acsl1 or Acsl4 | -
Long-Chain-Fatty-Acid Coenzyme A Ligase | CoA + atp c10h12n5o13p3 + 10,11-dihydro-leukotriene b4 <=> amp c10h12n5o7p + diphosphate + 10,11-dihydro-ltb4-coa | mitochondrion | - | Acsl4 or Acsbg1 or Acsl3 or Acsbg2 or Slc27a2 or Acsl1 or Acsl6 or Acsl5 | -
RE3432 | H+ + NADPH + 10,11-dihydro-12-oxo-ltb4 <=> NADP+ + 10,11-dihydro-12-epi-leukotriene b4 | peroxisome | - | LOC100771290 | -
RE3446 | CoA + atp c10h12n5o13p3 + 10,11-dihydro-12-epi-leukotriene b4 <=> diphosphate + amp c10h12n5o7p + 10,11-dihydro-ltb4-coa | peroxisome | - | Acsl6 or Acsl3 or Acsl1 or Acsl4 or Slc27a2 or Acsl5 | -
Long-Chain-Fatty-Acid Coenzyme A Ligase | CoA + atp c10h12n5o13p3 + 10,11-dihydro-leukotriene b4 <=> diphosphate + amp c10h12n5o7p + 10,11-dihydro-ltb4-coa | peroxisome | - | Acsl4 or Acsbg1 or Acsl3 or Acsbg2 or Slc27a2 or Acsl1 or Acsl6 or Acsl5 | -
RE3485 | o2 + 5,8,11,14,17-eicosapentenoic acid => 5-hydroperoxy-epa | cytosol | - | - | -
RE3493 | 2 H+ + 5-hydroperoxy-epa <=> h2o + 5-hepe; 5-hydroxyeicosapentaenoate | cytosol | - | - | -
RE3496 | pgh3 <=> prostaglandin e3 | cytosol | - | - | -
RE3496 | pgh3 <=> prostaglandin e3 | nucleus | - | Ptges3 | -
Carbonyl Reductase (NADPH) | NADP+ + leukotriene b4(1-) => H+ + NADPH + 12-oxo-leukotriene b4 | mitochondrion | - | Cbr3 | -
Carbonyl Reductase (NADPH) | H+ + NADPH + 10,11-dihydro-12-oxo-ltb4 => NADP+ + 10,11-dihydro-leukotriene b4 | mitochondrion | - | Cbr3 | -
Carbonyl Reductase (NADPH) | H+ + NADPH + 10,11-dihydro-12-oxo-ltb4 => NADP+ + 10,11-dihydro-leukotriene b4 | peroxisome | - | Cbr3 | -
NAD Dependent 11-Hydroxythromboxane B2 Dehydrogenase | NAD+ + thromboxane-b2 => H+ + NADH + 11-Dehydro-thromboxane B2 | cytosol | - | LOC100757658 or Aldh7a1 or Aldh9a1 or Aldh1b1 | -